Cardiolipin Biosynthesis CL(i-12:0/a-25:0/i-22:0/a-13:0)[rac] (SMP0372247)

Organism: Homo sapiens
Category: Metabolite Pathway / Metabolic

Summary:
Cardiolipin (CL) is an important component of the inner mitochondrial membrane where it constitutes about 20% of the total lipid composition. It is essential for the optimal function of numerous enzymes that are involved in mitochondrial energy metabolism (Wikipedia). Cardiolipin biosynthesis occurs mainly in the mitochondria, but there also exists an alternative synthesis route for CDP-diacylglycerol that takes place in the endoplasmic reticulum. This second route may supplement this pathway. All membrane-localized enzymes are coloured dark green in the image. First, dihydroxyacetone phosphate (or glycerone phosphate) from glycolysis is used by the cytosolic enzyme glycerol-3-phosphate dehydrogenase [NAD(+)] to synthesize sn-glycerol 3-phosphate. Second, the mitochondrial outer membrane enzyme glycerol-3-phosphate acyltransferase esterifies an acyl-group to the sn-1 position of sn-glycerol 3-phosphate to form 1-acyl-sn-glycerol 3-phosphate (lysophosphatidic acid or LPA). Third, the enzyme 1-acyl-sn-glycerol-3-phosphate acyltransferase converts LPA into phosphatidic acid (PA or 1,2-diacyl-sn-glycerol 3-phosphate) by esterifying an acyl-group to the sn-2 position of the glycerol backbone. PA is then transferred to the inner mitochondrial membrane to continue cardiolipin synthesis. Fourth, magnesium-dependent phosphatidate cytidylyltransferase catalyzes the conversion of PA into CDP-diacylglycerol. Fifth, CDP-diacylglycerol--glycerol-3-phosphate 3-phosphatidyltransferase synthesizes phosphatidylglycerophosphate (PGP). Sixth, phosphatidylglycerophosphatase and protein-tyrosine phosphatase dephosphorylates PGP to form phosphatidylglycerol (PG). Last, cardiolipin synthase catalyzes the synthesis of cardiolipin by transferring a phosphatidyl group from a second CDP-diacylglycerol to PG. It requires a divalent metal cation cofactor.

Proteins:
Glycerol-3-phosphate dehydrogenase [NAD(+)], cytoplasmic (GPD1, P21695); 1-Acyl-sn-glycerol-3-phosphate acyltransferase epsilon (AGPAT5, Q9NUQ2); Phosphatidate cytidylyltransferase 2 (CDS2, O95674); CDP-diacylglycerol--glycerol-3-phosphate 3-phosphatidyltransferase, mitochondrial (PGS1, Q32NB8); Phosphatidylglycerophosphatase and protein-tyrosine phosphatase 1 (PTPMT1, Q8WUK0); Cardiolipin synthase (CRLS1, Q9UJA2); Glycerol-3-phosphate acyltransferase

Genes in the diagram:
GPAM

Metabolites:
Anteisopentacosanoyl-CoA; CDP-DG(i-12:0/a-25:0); CDP-DG(i-22:0/a-13:0); Coenzyme A; Cytidine monophosphate; Cytidine triphosphate; Dihydroxyacetone phosphate; Glycerol 3-phosphate; Hydrogen Ion; Isododecanoyl-CoA; LysoPA(i-12:0/0:0); NAD; NADH; PA(i-12:0/a-25:0); PG(16:0/16:0); PGP(i-12:0/a-25:0); Phosphate; Pyrophosphate; Water

Reactions among these elements:
1. Dihydroxyacetone phosphate + NADH => Glycerol 3-phosphate + NAD; catalyst: Glycerol-3-phosphate dehydrogenase [NAD(+)], cytoplasmic (GPD1)
2. Isododecanoyl-CoA + Glycerol 3-phosphate => Coenzyme A + LysoPA(i-12:0/0:0); catalyst: Glycerol-3-phosphate acyltransferase (GPAM)
3. LysoPA(i-12:0/0:0) + Anteisopentacosanoyl-CoA => PA(i-12:0/a-25:0) + Coenzyme A; catalyst: 1-Acyl-sn-glycerol-3-phosphate acyltransferase epsilon (AGPAT5)
4. Cytidine triphosphate + PA(i-12:0/a-25:0) => Pyrophosphate + CDP-DG(i-12:0/a-25:0); catalyst: Phosphatidate cytidylyltransferase 2 (CDS2)
5. CDP-DG(i-12:0/a-25:0) + Glycerol 3-phosphate => PGP(i-12:0/a-25:0) + Cytidine monophosphate; catalyst: CDP-diacylglycerol--glycerol-3-phosphate 3-phosphatidyltransferase, mitochondrial (PGS1)

References:
PMID 16678169, PMID 21173190, PMID 22409430, PMID 16460752, PMID 24549054, PMID 7772607, PMID 14702039, PMID 17974005